Organism: Homo sapiens
Category: Metabolic

## Steps
1. NADH + Dihydroxyacetone phosphate + Hydrogen Ion => NAD + Glycerol 3-phosphate; enzyme: Glycerol-3-phosphate dehydrogenase [NAD(+)], cytoplasmic (GPD1)
2. Docosanoyl-CoA + Glycerol 3-phosphate => Coenzyme A + LPA(22:0/0:0); enzyme: Glycerol-3-phosphate acyltransferase 1, mitochondrial (GPAM)
3. Isotetracosanoyl-CoA + LPA(22:0/0:0) => Coenzyme A + PA(22:0/i-24:0); enzyme: 1-acyl-sn-glycerol-3-phosphate acyltransferase alpha (AGPAT1)
4. Water + PA(22:0/i-24:0) => DG(22:0/i-24:0/0:0) + Phosphate; enzyme: Phosphatidate phosphatase LPIN1 (LPIN1)
5. DG(22:0/i-24:0/0:0) + Isoheneicosanoyl-CoA => Coenzyme A + TG(22:0/i-24:0/i-21:0); enzyme: Diacylglycerol O-acyltransferase 1 (DGAT1)

## Linked pathways
Glycolysis via Dihydroxyacetone phosphate

## Proteins
Glycerol-3-phosphate acyltransferase 1, mitochondrial (GPAM, Q9HCL2); Glycerol-3-phosphate dehydrogenase [NAD(+)], cytoplasmic (GPD1, P21695); 1-acyl-sn-glycerol-3-phosphate acyltransferase alpha (AGPAT1, Q99943); Diacylglycerol O-acyltransferase 1 (DGAT1, O75907); Phosphatidate phosphatase LPIN1 (LPIN1, Q14693)

## Metabolites
Coenzyme A; DG(22:0/i-24:0/0:0); Dihydroxyacetone phosphate; Docosanoyl-CoA; Glycerol 3-phosphate; Hydrogen Ion; Isoheneicosanoyl-CoA; Isotetracosanoyl-CoA; LPA(22:0/0:0); NAD; NADH; PA(22:0/i-24:0); Phosphate; TG(22:0/i-24:0/i-21:0); Water

## Description
A triglyceride (TG, triacylglycerol, TAG, or triacylglyceride) is an ester derived from glycerol and three fatty acids. Triglycerides are the main constituents of body fat in humans and other animals, as well as vegetable fat. They are also present in the blood to enable the bidirectional transference of adipose fat and blood glucose from the liver, and are a major component of human skin oils. (Wikipedia) De novo biosynthesis of triglycerides is also known as the phosphatidic acid pathway, and it is mainly associated with the liver and adipose tissue. All membrane-localized enzymes are coloured dark green in the image. First, dihydroxyacetone phosphate (or glycerone phosphate) from glycolysis is used by the cytosolic enzyme glycerol-3-phosphate dehydrogenase [NAD(+)] to synthesize sn-glycerol 3-phosphate. Second, the mitochondrial outer membrane enzyme glycerol-3-phosphate acyltransferase esterifies an acyl-group to the sn-1 position of sn-glycerol 3-phosphate to form 1-acyl-sn-glycerol 3-phosphate (lysophosphatidic acid or LPA). The next three steps are localized to the endoplasmic reticulum membrane. The enzyme 1-acyl-sn-glycerol-3-phosphate acyltransferase converts LPA into phosphatidic acid (1,2-diacyl-sn-glycerol 3-phosphate) by esterifying an acyl-group to the sn-2 position of the glycerol backbone. Next, magnesium-dependent phosphatidate phosphatase catalyzes the conversion of phosphatidic acid into diacylglycerol. Last, the enzyme diacylglycerol O-acyltransferase synthesizes triacylglycerol from diacylglycerol and a fatty acyl-CoA.

## References
PMID 18238778, PMID 21873652, PMID 16214399, PMID 8944226, PMID 24549054, PMID 7772607, PMID 14702039, PMID 17974005

Pathway: De Novo Triacylglycerol Biosynthesis TG(22:0/i-24:0/i-21:0) (SMP0036824, PW037726)